A KEGG organism pathway
Organism: Clavispora lusitaniae CBS 6936 (Eukaryotes > Fungi > Ascomycetes > Pichiomycetes)
The steps and any description are KEGG's general ones. This genome's genes are matched to them by orthology.

## Reaction sequence 1 (genes listed for only part of it)
1. GTP => 2,5-Diamino-6-(5-phospho-D-ribosylamino)pyrimidin-4(3H)-one. GTP + 4 H2O <=> Formate + 2,5-Diamino-6-(5-phospho-D-ribosylamino)pyrimidin-4(3H)-one + 2 Orthophosphate (R00425, EC 3.5.4.25). Catalysed by GTP cyclohydrolase II: A9F13_02g04235.
2. 2,5-Diamino-6-(5-phospho-D-ribosylamino)pyrimidin-4(3H)-one => 2,5-Diamino-6-(5-phospho-D-ribitylamino)pyrimidin-4(3H)-one. 2,5-Diamino-6-(5-phospho-D-ribosylamino)pyrimidin-4(3H)-one + NADH + H+ <=> 2,5-Diamino-6-(5-phospho-D-ribitylamino)pyrimidin-4(3H)-one + NAD+ (R09375, EC 1.1.1.302). Catalysed by 2,5-diamino-6-(ribosylamino)-4(3H)-pyrimidinone 5'-phosphate reductase: A9F13_11g00902. Alternatively: 2,5-Diamino-6-(5-phospho-D-ribosylamino)pyrimidin-4(3H)-one + NADPH + H+ <=> 2,5-Diamino-6-(5-phospho-D-ribitylamino)pyrimidin-4(3H)-one + NADP+ (R09376, EC 1.1.1.302). Catalysed by 2,5-diamino-6-(ribosylamino)-4(3H)-pyrimidinone 5'-phosphate reductase: A9F13_11g00902.
3. 2,5-Diamino-6-(5-phospho-D-ribitylamino)pyrimidin-4(3H)-one => 5-Amino-6-(5'-phospho-D-ribitylamino)uracil. 2,5-Diamino-6-(5-phospho-D-ribitylamino)pyrimidin-4(3H)-one + H2O <=> 5-Amino-6-(5'-phospho-D-ribitylamino)uracil + Ammonia (R09377). Catalysed by tRNA pseudouridine32 synthase / 2,5-diamino-6-(5-phospho-D-ribitylamino)-pyrimidin-4(3H)-one deaminase: A9F13_22g00176.
4. 5-Amino-6-(5'-phospho-D-ribitylamino)uracil => 5-Amino-6-(1-D-ribitylamino)uracil. Reaction R07280. No gene is listed for this step.
5. New starting compound: D-Ribulose 5-phosphate => L-3,4-Dihydroxybutan-2-one 4-phosphate. D-Ribulose 5-phosphate <=> L-3,4-Dihydroxybutan-2-one 4-phosphate + Formate (R07281, EC 4.1.99.12). Catalysed by 3,4-dihydroxy 2-butanone 4-phosphate synthase: A9F13_11g00671.
6. 5-Amino-6-(1-D-ribitylamino)uracil + L-3,4-Dihydroxybutan-2-one 4-phosphate => 6,7-Dimethyl-8-(D-ribityl)lumazine. 5-Amino-6-(1-D-ribitylamino)uracil + L-3,4-Dihydroxybutan-2-one 4-phosphate <=> 6,7-Dimethyl-8-(D-ribityl)lumazine + 2 H2O + Orthophosphate (R04457, EC 2.5.1.78). Catalysed by 6,7-dimethyl-8-ribityllumazine synthase: A9F13_02g00825.
7. 6,7-Dimethyl-8-(D-ribityl)lumazine => Riboflavin. 2 6,7-Dimethyl-8-(D-ribityl)lumazine <=> Riboflavin + 5-Amino-6-(1-D-ribitylamino)uracil (R00066, EC 2.5.1.9). Catalysed by riboflavin synthase: A9F13_03g03355.
8. Riboflavin => FMN. ATP + Riboflavin <=> ADP + FMN (R00549, EC 2.7.1.26). Catalysed by riboflavin kinase: A9F13_02g01848.
9. FMN => FAD. ATP + FMN <=> Diphosphate + FAD (R00161, EC 2.7.7.2). Catalysed by FAD synthetase: A9F13_06g00814.

## Reaction sequence 2
1. Glycine => 5-Aminolevulinate. Succinyl-CoA + Glycine <=> 5-Aminolevulinate + CoA + CO2 (R00830, EC 2.3.1.37). Catalysed by 5-aminolevulinate synthase: A9F13_01g04851.
2. 5-Aminolevulinate => Porphobilinogen. 2 5-Aminolevulinate <=> Porphobilinogen + 2 H2O (R00036, EC 4.2.1.24). Catalysed by porphobilinogen synthase: A9F13_02g04158.
3. Porphobilinogen => Hydroxymethylbilane. 4 Porphobilinogen + H2O <=> Hydroxymethylbilane + 4 Ammonia (R00084, EC 2.5.1.61). Catalysed by hydroxymethylbilane synthase: A9F13_03g01177.
4. Hydroxymethylbilane => Uroporphyrinogen III. Hydroxymethylbilane <=> Uroporphyrinogen III + H2O (R03165, EC 4.2.1.75). Catalysed by uroporphyrinogen-III synthase: A9F13_15g00253.
5. Uroporphyrinogen III => Coproporphyrinogen III. Uroporphyrinogen III <=> Coproporphyrinogen III + 4 CO2 (R03197, EC 4.1.1.37). Catalysed by uroporphyrinogen decarboxylase: A9F13_03g03575.
6. Coproporphyrinogen III => Protoporphyrinogen IX. Coproporphyrinogen III + Oxygen <=> Protoporphyrinogen IX + 2 CO2 + 2 H2O (R03220, EC 1.3.3.3). Catalysed by coproporphyrinogen III oxidase: A9F13_11g01936.
7. Protoporphyrinogen IX => Protoporphyrin. Protoporphyrinogen IX + 3 Oxygen <=> Protoporphyrin + 3 Hydrogen peroxide (R03222, EC 1.3.3.4). Catalysed by protoporphyrinogen/coproporphyrinogen III oxidase: A9F13_01g02805.
8. Protoporphyrin => Heme. Protoporphyrin + Fe2+ <=> Heme + 2 H+ (R00310, EC 4.98.1.1). Catalysed by protoporphyrin/coproporphyrin ferrochelatase: A9F13_11g01727.

## Reaction sequence 3
1. L-Tryptophan => L-Formylkynurenine. L-Tryptophan + Oxygen <=> L-Formylkynurenine (R00678, EC 1.13.11.52). Catalysed by indoleamine 2,3-dioxygenase: A9F13_09g02178.
2. L-Formylkynurenine => L-Kynurenine. L-Formylkynurenine + H2O <=> Formate + L-Kynurenine (R01959, EC 3.5.1.9). Catalysed by kynurenine formamidase: A9F13_13g01914.
3. L-Kynurenine => 3-Hydroxy-L-kynurenine. L-Kynurenine + Oxygen + NADPH + H+ <=> 3-Hydroxy-L-kynurenine + NADP+ + H2O (R01960, EC 1.14.13.9). Catalysed by kynurenine 3-monooxygenase: A9F13_10g01727.
4. 3-Hydroxy-L-kynurenine => 3-Hydroxyanthranilate. 3-Hydroxy-L-kynurenine + H2O <=> 3-Hydroxyanthranilate + L-Alanine (R02668, EC 3.7.1.3). Catalysed by kynureninase: A9F13_01g02310.
5. 3-Hydroxyanthranilate => 2-Amino-3-carboxymuconate semialdehyde. 3-Hydroxyanthranilate + Oxygen <=> 2-Amino-3-carboxymuconate semialdehyde (R02665, EC 1.13.11.6). Catalysed by 3-hydroxyanthranilate 3,4-dioxygenase: A9F13_24g00781.
6. 2-Amino-3-carboxymuconate semialdehyde => Quinolinate. Quinolinate + H2O <=> 2-Amino-3-carboxymuconate semialdehyde (R04293). Non-enzymatic.
7. Quinolinate => Nicotinate D-ribonucleotide. Nicotinate D-ribonucleotide + Diphosphate + CO2 <=> Quinolinate + 5-Phospho-alpha-D-ribose 1-diphosphate (R03348, EC 2.4.2.19). Catalysed by nicotinate-nucleotide pyrophosphorylase (carboxylating): A9F13_05g00682.
8. Nicotinate D-ribonucleotide => Deamino-NAD+. ATP + Nicotinate D-ribonucleotide <=> Diphosphate + Deamino-NAD+ (R03005, EC 2.7.7.1, 2.7.7.18). Catalysed by nicotinamide mononucleotide adenylyltransferase: A9F13_07g01584.
9. Deamino-NAD+ => NAD+. ATP + Deamino-NAD+ + L-Glutamine + H2O <=> AMP + Diphosphate + NAD+ + L-Glutamate (R00257, EC 6.3.5.1). Catalysed by NAD+ synthase (glutamine-hydrolysing): A9F13_01g09207.

## Reaction sequence 4 (genes listed for only part of it)
1. 4-Hydroxybenzoate + all-trans-Polyprenyl diphosphate => 4-Hydroxy-3-polyprenylbenzoate. all-trans-Polyprenyl diphosphate + 4-Hydroxybenzoate <=> 4-Hydroxy-3-polyprenylbenzoate + Diphosphate (R05000, EC 2.5.1.39). Catalysed by 4-hydroxybenzoate polyprenyltransferase: A9F13_02g00286.
2. 4-Hydroxy-3-polyprenylbenzoate => 3,4-Dihydroxy-5-polyprenylbenzoate. 4-Hydroxy-3-polyprenylbenzoate + 2 Reduced [2Fe-2S] ferredoxin + Oxygen + 2 H+ <=> 3,4-Dihydroxy-5-polyprenylbenzoate + 2 Oxidized [2Fe-2S] ferredoxin + H2O (R08770, EC 1.14.15.45). Catalysed by 4-hydroxy-3-polyprenylbenzoate 5-hydroxylase / 2-methoxy-6-polyprenylphenol 4-hydroxylase: A9F13_01g07469.
3. 3,4-Dihydroxy-5-polyprenylbenzoate => 3-Methoxy-4-hydroxy-5-polyprenylbenzoate. 3,4-Dihydroxy-5-polyprenylbenzoate + S-Adenosyl-L-methionine <=> 3-Methoxy-4-hydroxy-5-polyprenylbenzoate + S-Adenosyl-L-homocysteine (R08771, EC 2.1.1.114). Catalysed by polyprenyldihydroxybenzoate methyltransferase / 3-demethylubiquinol 3-O-methyltransferase: A9F13_01g02057.
4. 3-Methoxy-4-hydroxy-5-polyprenylbenzoate => 2-Polyprenyl-6-methoxyphenol. 3-Methoxy-4-hydroxy-5-polyprenylbenzoate <=> 2-Polyprenyl-6-methoxyphenol + CO2 (R08772, EC 4.1.1.130). Catalysed by 4-hydroxy-3-methoxy-5-polyprenylbenzoate decarboxylase: A9F13_01g05962.
5. 2-Polyprenyl-6-methoxyphenol => 2-Methoxy-6-all-trans-polyprenyl-1,4-benzoquinol. 2-Polyprenyl-6-methoxyphenol + 2 Reduced [2Fe-2S] ferredoxin + Oxygen + 2 H+ <=> 2-Methoxy-6-all-trans-polyprenyl-1,4-benzoquinol + 2 Oxidized [2Fe-2S] ferredoxin + H2O (R13426, EC 1.14.15.46). Catalysed by 4-hydroxy-3-polyprenylbenzoate 5-hydroxylase / 2-methoxy-6-polyprenylphenol 4-hydroxylase: A9F13_01g07469.
6. 2-Methoxy-6-all-trans-polyprenyl-1,4-benzoquinol => 5-Methoxy-2-methyl-3-(all-trans-polyprenyl)benzene-1,4-diol. S-Adenosyl-L-methionine + 2-Methoxy-6-all-trans-polyprenyl-1,4-benzoquinol <=> S-Adenosyl-L-homocysteine + 5-Methoxy-2-methyl-3-(all-trans-polyprenyl)benzene-1,4-diol (R09737, EC 2.1.1.201). Catalysed by 2-methoxy-6-polyprenyl-1,4-benzoquinol methylase: A9F13_20g00858.
7. 5-Methoxy-2-methyl-3-(all-trans-polyprenyl)benzene-1,4-diol => 2-Polyprenyl-3-methyl-6-methoxy-1,4-benzoquinone. Reaction R13456. No gene is listed for this step.
8. 2-Polyprenyl-3-methyl-6-methoxy-1,4-benzoquinone => 2-Polyprenyl-3-methyl-5-hydroxy-6-methoxy-1,4-benzoquinone. 2-Polyprenyl-3-methyl-6-methoxy-1,4-benzoquinone + NADH + Oxygen <=> 2-Polyprenyl-3-methyl-5-hydroxy-6-methoxy-1,4-benzoquinone + NAD+ + H2O (R13408, EC 1.14.13.253). Catalysed by 3-demethoxyubiquinone 3-hydroxylase (NADH): A9F13_27g00154.
9. 2-Polyprenyl-3-methyl-5-hydroxy-6-methoxy-1,4-benzoquinone => Ubiquinone. 2-Polyprenyl-3-methyl-5-hydroxy-6-methoxy-1,4-benzoquinone + S-Adenosyl-L-methionine <=> Ubiquinone + S-Adenosyl-L-homocysteine (R08781, EC 2.1.1.64). Catalysed by polyprenyldihydroxybenzoate methyltransferase / 3-demethylubiquinol 3-O-methyltransferase: A9F13_01g02057.

## Reaction sequence 5
1. IMP => N6-(1,2-Dicarboxyethyl)-AMP. GTP + IMP + L-Aspartate <=> GDP + Orthophosphate + N6-(1,2-Dicarboxyethyl)-AMP (R01135, EC 6.3.4.4). Catalysed by adenylosuccinate synthase: A9F13_23g00748.
2. N6-(1,2-Dicarboxyethyl)-AMP => AMP. N6-(1,2-Dicarboxyethyl)-AMP <=> Fumarate + AMP (R01083, EC 4.3.2.2). Catalysed by adenylosuccinate lyase: A9F13_09g02090.
3. AMP => ADP. ATP + AMP <=> 2 ADP (R00127, EC 2.7.4.3). Catalysed by adenylate kinase: A9F13_16g01089; adenylate kinase: A9F13_04g03927. Alternatively: Nucleoside triphosphate + AMP <=> NDP + ADP (R00333, EC 2.7.4.10). Catalysed by nucleoside-triphosphate--adenylate kinase: A9F13_03g01584.
4. ADP => ATP. ATP + NDP <=> ADP + Nucleoside triphosphate (R00331, EC 2.7.4.6). Catalysed by nucleoside-diphosphate kinase: A9F13_09g01914.

## Reaction sequence 6
1. UMP <=> UDP. ATP + UMP <=> ADP + UDP (R00158, EC 2.7.4.14). Catalysed by UMP-CMP kinase: A9F13_06g00264.
2. UDP <=> UTP. ATP + UDP <=> ADP + UTP (R00156, EC 2.7.4.6). Catalysed by nucleoside-diphosphate kinase: A9F13_09g01914.
3. UTP => CTP. ATP + UTP + Ammonia <=> ADP + Orthophosphate + CTP (R00571, EC 6.3.4.2). Catalysed by CTP synthase: A9F13_02g03949. Alternatively: ATP + UTP + L-Glutamine + H2O <=> ADP + Orthophosphate + CTP + L-Glutamate (R00573, EC 6.3.4.2). Catalysed by CTP synthase: A9F13_02g03949.
4. CTP <=> CDP. ATP + CDP <=> ADP + CTP (R00570, EC 2.7.4.6). Catalysed by nucleoside-diphosphate kinase: A9F13_09g01914.

## Reaction sequence 7
1. Pantothenate => D-4'-Phosphopantothenate. ATP + Pantothenate <=> ADP + D-4'-Phosphopantothenate (R03018, EC 2.7.1.33). Catalysed by type II pantothenate kinase: A9F13_22g00704.
2. D-4'-Phosphopantothenate => (R)-4'-Phosphopantothenoyl-L-cysteine. ATP + D-4'-Phosphopantothenate + L-Cysteine <=> AMP + Diphosphate + (R)-4'-Phosphopantothenoyl-L-cysteine (R04230, EC 6.3.2.51). Catalysed by phosphopantothenate---cysteine ligase (ATP): A9F13_11g00330.
3. (R)-4'-Phosphopantothenoyl-L-cysteine => Pantetheine 4'-phosphate. (R)-4'-Phosphopantothenoyl-L-cysteine <=> Pantetheine 4'-phosphate + CO2 (R03269, EC 4.1.1.36). Catalysed by phosphopantothenoylcysteine decarboxylase: A9F13_12g00594.
4. Pantetheine 4'-phosphate => Dephospho-CoA. ATP + Pantetheine 4'-phosphate <=> Diphosphate + Dephospho-CoA (R03035, EC 2.7.7.3). Catalysed by pantetheine-phosphate adenylyltransferase: A9F13_18g00748.
5. Dephospho-CoA => CoA. ATP + Dephospho-CoA <=> ADP + CoA (R00130, EC 2.7.1.24). Catalysed by dephospho-CoA kinase: A9F13_12g00132.

## Reaction sequence 8
1. 3-Methyl-2-oxobutanoic acid => 2-Dehydropantoate. 5,10-Methylenetetrahydrofolate + 3-Methyl-2-oxobutanoic acid + H2O <=> Tetrahydrofolate + 2-Dehydropantoate (R01226, EC 2.1.2.11). Catalysed by 3-methyl-2-oxobutanoate hydroxymethyltransferase: A9F13_33g00165.
2. 2-Dehydropantoate => (R)-Pantoate. (R)-Pantoate + NADP+ <=> 2-Dehydropantoate + NADPH + H+ (R02472, EC 1.1.1.169). Catalysed by 2-dehydropantoate 2-reductase: A9F13_12g00143.
3. New starting compound: Spermine => 3-Aminopropanal. Spermine + Oxygen + H2O <=> Spermidine + 3-Aminopropanal + Hydrogen peroxide (R09076, EC 1.5.3.17). Catalysed by polyamine oxidase: A9F13_02g01056, A9F13_02g01573.
4. 3-Aminopropanal => beta-Alanine. 3-Aminopropanal + NAD+ + H2O <=> beta-Alanine + NADH + H+ (R00904, EC 1.2.1.3). Catalysed by aldehyde dehydrogenase (NAD+): A9F13_02g01991, A9F13_12g02299, A9F13_25g00330.
5. (R)-Pantoate + beta-Alanine => Pantothenate. ATP + (R)-Pantoate + beta-Alanine <=> AMP + Diphosphate + Pantothenate (R02473, EC 6.3.2.1). Catalysed by pantoate--beta-alanine ligase: A9F13_03g00374.

## Reaction sequence 9
1. Tetrahydrofolate => 5,10-Methylenetetrahydrofolate. 5,10-Methylenetetrahydrofolate + Glycine + H2O <=> Tetrahydrofolate + L-Serine (R00945, EC 2.1.2.1). Catalysed by glycine hydroxymethyltransferase: A9F13_02g01903, A9F13_18g00891.
2. 5,10-Methylenetetrahydrofolate <=> 5,10-Methenyltetrahydrofolate. 5,10-Methylenetetrahydrofolate + NADP+ <=> 5,10-Methenyltetrahydrofolate + NADPH (R01220, EC 1.5.1.5). Catalysed by methylenetetrahydrofolate dehydrogenase (NADP+) / methenyltetrahydrofolate cyclohydrolase / formyltetrahydrofolate synthetase: A9F13_01g01298, A9F13_28g00319.
3. 5,10-Methenyltetrahydrofolate <=> 10-Formyltetrahydrofolate. 5,10-Methenyltetrahydrofolate + H2O <=> 10-Formyltetrahydrofolate + H+ (R01655, EC 3.5.4.9). Catalysed by methylenetetrahydrofolate dehydrogenase (NADP+) / methenyltetrahydrofolate cyclohydrolase / formyltetrahydrofolate synthetase: A9F13_01g01298, A9F13_28g00319.
4. 10-Formyltetrahydrofolate => Tetrahydrofolate. Tetrahydrofolate + Formate + ATP <=> ADP + Orthophosphate + 10-Formyltetrahydrofolate (R00943, EC 6.3.4.3). Catalysed by methylenetetrahydrofolate dehydrogenase (NADP+) / methenyltetrahydrofolate cyclohydrolase / formyltetrahydrofolate synthetase: A9F13_01g01298, A9F13_28g00319.

## Reaction sequence 10
1. Octanoyl-[acp] => [Glycine cleavage system H]-N6-octanoyl-L-lysine. Octanoyl-[acp] + Glycine cleavage system H <=> [Glycine cleavage system H]-N6-octanoyl-L-lysine + Acyl-carrier protein (R12428, EC 2.3.1.181). Catalysed by lipoyl(octanoyl) transferase 2: A9F13_01g05929.
2. [Glycine cleavage system H]-N6-octanoyl-L-lysine => Dihydrolipoylprotein. [Glycine cleavage system H]-N6-octanoyl-L-lysine + [Fe-S] cluster scaffold protein carrying a [4Fe-4S]2+ cluster + 2 S-Adenosyl-L-methionine + 2 Reduced [2Fe-2S] ferredoxin + 8 H+ <=> Dihydrolipoylprotein + [Fe-S] cluster scaffold protein + 2 Hydrogen sulfide + 4 Fe2+ + 2 L-Methionine + 2 5'-Deoxyadenosine + 2 Oxidized [2Fe-2S] ferredoxin (R12424, EC 2.8.1.8). Catalysed by lipoyl synthase: A9F13_03g02629.

## Reaction sequence 11
1. Octanoyl-CoA => [Lipoyl-carrier protein E2]-N6-octanoyl-L-lysine. Octanoyl-CoA + Lipoyl-carrier protein E2 <=> [Lipoyl-carrier protein E2]-N6-octanoyl-L-lysine + CoA (R12431, EC 2.3.1.-). Catalysed by octanoyl-CoA:protein transferase: A9F13_14g00825.
2. [Lipoyl-carrier protein E2]-N6-octanoyl-L-lysine => Enzyme N6-(dihydrolipoyl)lysine. [Lipoyl-carrier protein E2]-N6-octanoyl-L-lysine + [Fe-S] cluster scaffold protein carrying a [4Fe-4S]2+ cluster + 2 S-Adenosyl-L-methionine + 2 Reduced [2Fe-2S] ferredoxin + 8 H+ <=> Enzyme N6-(dihydrolipoyl)lysine + [Fe-S] cluster scaffold protein + 2 Hydrogen sulfide + 4 Fe2+ + 2 L-Methionine + 2 5'-Deoxyadenosine + 2 Oxidized [2Fe-2S] ferredoxin (R12423, EC 2.8.1.8). Catalysed by lipoyl synthase: A9F13_03g02629.

## Reaction sequence 12 (genes listed for only part of it)
1. GTP => Formamidopyrimidine nucleoside triphosphate. GTP + H2O <=> Formamidopyrimidine nucleoside triphosphate (R00428, EC 3.5.4.16). Catalysed by GTP cyclohydrolase IA: A9F13_21g00715.
2. Formamidopyrimidine nucleoside triphosphate => 2,5-Diaminopyrimidine nucleoside triphosphate. Formamidopyrimidine nucleoside triphosphate + H2O <=> 2,5-Diaminopyrimidine nucleoside triphosphate + Formate (R05046, EC 3.5.4.16). Catalysed by GTP cyclohydrolase IA: A9F13_21g00715.
3. 2,5-Diaminopyrimidine nucleoside triphosphate <=> 2,5-Diamino-6-(5'-triphosphoryl-3',4'-trihydroxy-2'-oxopentyl)-amino-4-oxopyrimidine (R05048, EC 3.5.4.16). Catalysed by GTP cyclohydrolase IA: A9F13_21g00715.
4. 2,5-Diamino-6-(5'-triphosphoryl-3',4'-trihydroxy-2'-oxopentyl)-amino-4-oxopyrimidine => 7,8-Dihydroneopterin 3'-triphosphate. 7,8-Dihydroneopterin 3'-triphosphate + H2O <=> 2,5-Diamino-6-(5'-triphosphoryl-3',4'-trihydroxy-2'-oxopentyl)-amino-4-oxopyrimidine (R04639, EC 3.5.4.16). Catalysed by GTP cyclohydrolase IA: A9F13_21g00715.
5. 7,8-Dihydroneopterin 3'-triphosphate => Dihydroneopterin phosphate. Reaction R04638. No gene is listed for this step.
6. Dihydroneopterin phosphate => 7,8-Dihydroneopterin. Reaction R04621. No gene is listed for this step.
Alternative to steps 5-6: 7,8-Dihydroneopterin 3'-triphosphate => 7,8-Dihydroneopterin. 7,8-Dihydroneopterin 3'-triphosphate + 3 H2O <=> 7,8-Dihydroneopterin + 3 Orthophosphate (R04620, EC 3.1.3.1). Catalysed by alkaline phosphatase: A9F13_14g00550.
7. 7,8-Dihydroneopterin => 6-(Hydroxymethyl)-7,8-dihydropterin. 7,8-Dihydroneopterin <=> Glycolaldehyde + 6-(Hydroxymethyl)-7,8-dihydropterin (R03504, EC 4.1.2.25). Catalysed by dihydroneopterin aldolase / 2-amino-4-hydroxy-6-hydroxymethyldihydropteridine diphosphokinase / dihydropteroate synthase: A9F13_01g08085.
8. 6-(Hydroxymethyl)-7,8-dihydropterin => 6-Hydroxymethyl-7,8-dihydropterin diphosphate. ATP + 6-(Hydroxymethyl)-7,8-dihydropterin <=> AMP + 6-Hydroxymethyl-7,8-dihydropterin diphosphate (R03503, EC 2.7.6.3). Catalysed by dihydroneopterin aldolase / 2-amino-4-hydroxy-6-hydroxymethyldihydropteridine diphosphokinase / dihydropteroate synthase: A9F13_01g08085.
9. From the product of step 7: 6-(Hydroxymethyl)-7,8-dihydropterin => Dihydropteroate. 6-(Hydroxymethyl)-7,8-dihydropterin + 4-Aminobenzoate <=> Dihydropteroate + H2O (R03066, EC 2.5.1.15). Catalysed by dihydroneopterin aldolase / 2-amino-4-hydroxy-6-hydroxymethyldihydropteridine diphosphokinase / dihydropteroate synthase: A9F13_01g08085.
10. From the product of step 8: 6-Hydroxymethyl-7,8-dihydropterin diphosphate => Dihydropteroate. 6-Hydroxymethyl-7,8-dihydropterin diphosphate + 4-Aminobenzoate <=> Diphosphate + Dihydropteroate (R03067, EC 2.5.1.15). Catalysed by dihydroneopterin aldolase / 2-amino-4-hydroxy-6-hydroxymethyldihydropteridine diphosphokinase / dihydropteroate synthase: A9F13_01g08085.
11. Dihydropteroate => Dihydrofolate. ATP + Dihydropteroate + L-Glutamate <=> ADP + Orthophosphate + Dihydrofolate (R02237, EC 6.3.2.12, 6.3.2.17). Catalysed by folylpolyglutamate synthase: A9F13_03g01353; dihydrofolate synthase: A9F13_05g02915.
12. Dihydrofolate <=> Tetrahydrofolate. Tetrahydrofolate + NAD+ <=> Dihydrofolate + NADH + H+ (R00936, EC 1.5.1.3). Catalysed by dihydrofolate reductase: A9F13_09g01507. Alternatively: Tetrahydrofolate + NADP+ <=> Dihydrofolate + NADPH + H+ (R00939, EC 1.5.1.3). Catalysed by dihydrofolate reductase: A9F13_09g01507.

## Reaction sequence 13 (genes listed for only part of it)
1. L-Glutamyl-tRNA(Glu) => (S)-4-Amino-5-oxopentanoate. Reaction R04109. No gene is listed for this step.
2. (S)-4-Amino-5-oxopentanoate => 5-Aminolevulinate. Reaction R02272. No gene is listed for this step.
3. 5-Aminolevulinate => Porphobilinogen. Reaction R00036 (A9F13_02g04158), as in step 2 of reaction sequence 2.
4. Porphobilinogen => Hydroxymethylbilane. Reaction R00084 (A9F13_03g01177), as in step 3 of reaction sequence 2.
5. Hydroxymethylbilane => Uroporphyrinogen III. Reaction R03165 (A9F13_15g00253), as in step 4 of reaction sequence 2.
6. Uroporphyrinogen III => Precorrin 2. 2 S-Adenosyl-L-methionine + Uroporphyrinogen III <=> 2 S-Adenosyl-L-homocysteine + Precorrin 2 (R03194, EC 2.1.1.107). Catalysed by uroporphyrin-III C-methyltransferase: A9F13_16g00451.
7. Precorrin 2 => Sirohydrochlorin. Precorrin 2 + NAD+ <=> Sirohydrochlorin + NADH + H+ (R03947, EC 1.3.1.76). Catalysed by precorrin-2 dehydrogenase / sirohydrochlorin ferrochelatase: A9F13_14g00396.
8. Sirohydrochlorin => Siroheme. Siroheme + 2 H+ <=> Fe2+ + Sirohydrochlorin (R02864, EC 4.99.1.4). Catalysed by precorrin-2 dehydrogenase / sirohydrochlorin ferrochelatase: A9F13_14g00396.

## Reaction sequence 14 (genes listed for only part of it)
1. L-Glutamyl-tRNA(Glu) => (S)-4-Amino-5-oxopentanoate. Reaction R04109. No gene is listed for this step.
2. (S)-4-Amino-5-oxopentanoate => 5-Aminolevulinate. Reaction R02272. No gene is listed for this step.
3. 5-Aminolevulinate => Porphobilinogen. Reaction R00036 (A9F13_02g04158), as in step 2 of reaction sequence 2.
4. Porphobilinogen => Hydroxymethylbilane. Reaction R00084 (A9F13_03g01177), as in step 3 of reaction sequence 2.
5. Hydroxymethylbilane => Uroporphyrinogen III. Reaction R03165 (A9F13_15g00253), as in step 4 of reaction sequence 2.
6. Uroporphyrinogen III => Coproporphyrinogen III. Reaction R03197 (A9F13_03g03575), as in step 5 of reaction sequence 2.
7. Coproporphyrinogen III => Coproporphyrin III. Coproporphyrinogen III + 3 Oxygen <=> Coproporphyrin III + 3 Hydrogen peroxide (R04178, EC 1.3.3.15). Catalysed by protoporphyrinogen/coproporphyrinogen III oxidase: A9F13_01g02805.
8. Coproporphyrin III => Fe-coproporphyrin III. Fe-coproporphyrin III + 2 H+ <=> Coproporphyrin III + Fe2+ (R11329, EC 4.99.1.9). Catalysed by protoporphyrin/coproporphyrin ferrochelatase: A9F13_11g01727.
9. Fe-coproporphyrin III => Heme. Reaction R11522. No gene is listed for this step.

## Reaction sequence 15 (genes listed for only part of it)
1. L-Glutamine => Carbamoyl phosphate. 2 ATP + L-Glutamine + HCO3- + H2O <=> 2 ADP + Orthophosphate + L-Glutamate + Carbamoyl phosphate (R00575, EC 6.3.5.5). Catalysed by carbamoyl-phosphate synthase large subunit: A9F13_08g02365; carbamoyl-phosphate synthase small subunit: A9F13_02g01793; carbamoyl-phosphate synthase / aspartate carbamoyltransferase: A9F13_11g00132.
2. Carbamoyl phosphate => N-Carbamoyl-L-aspartate. Carbamoyl phosphate + L-Aspartate <=> Orthophosphate + N-Carbamoyl-L-aspartate (R01397, EC 2.1.3.2). Catalysed by carbamoyl-phosphate synthase / aspartate carbamoyltransferase: A9F13_11g00132.
3. N-Carbamoyl-L-aspartate => (S)-Dihydroorotate. (S)-Dihydroorotate + H2O <=> N-Carbamoyl-L-aspartate (R01993, EC 3.5.2.3). Catalysed by dihydroorotase: A9F13_06g01155.
4. (S)-Dihydroorotate => Orotate. (S)-Dihydroorotate + Quinone <=> Orotate + Hydroquinone (R01868, EC 1.3.5.2). Catalysed by dihydroorotate dehydrogenase: A9F13_05g01947.
5. Orotate + 5-Phospho-alpha-D-ribose 1-diphosphate => Orotidine 5'-phosphate. Orotidine 5'-phosphate + Diphosphate <=> Orotate + 5-Phospho-alpha-D-ribose 1-diphosphate (R01870, EC 2.4.2.10). Catalysed by orotate phosphoribosyltransferase: A9F13_17g00528.
6. Orotidine 5'-phosphate => UMP. Reaction R00965. No gene is listed for this step.

## Reaction sequence 16 (genes listed for only part of it)
1. Glycine + NAD+ => ADP-5-ethyl-4-methylthiazole-2-carboxylate. NAD+ + Glycine + [Protein]-L-cysteine <=> ADP-5-ethyl-4-methylthiazole-2-carboxylate + Nicotinamide + [Protein]-dehydroalanine + 3 H2O (R10685, EC 2.4.2.60). Catalysed by cysteine-dependent adenosine diphosphate thiazole synthase: A9F13_11g02431.
2. ADP-5-ethyl-4-methylthiazole-2-carboxylate => 2-(2-Carboxy-4-methylthiazol-5-yl)ethyl phosphate. Reaction R10711. No gene is listed for this step.
3. New starting compound: Pyridoxal phosphate => 4-Amino-2-methyl-5-(phosphooxymethyl)pyrimidine. Reaction R10686. No gene is listed for this step.
4. 4-Amino-2-methyl-5-(phosphooxymethyl)pyrimidine => 4-Amino-5-hydroxymethyl-2-methylpyrimidine diphosphate. ATP + 4-Amino-2-methyl-5-(phosphooxymethyl)pyrimidine <=> ADP + 4-Amino-5-hydroxymethyl-2-methylpyrimidine diphosphate (R04509, EC 2.7.4.7). Catalysed by hydroxymethylpyrimidine/phosphomethylpyrimidine kinase / thiaminase: A9F13_07g00726.
5. 4-Amino-5-hydroxymethyl-2-methylpyrimidine diphosphate + 2-(2-Carboxy-4-methylthiazol-5-yl)ethyl phosphate => Thiamin monophosphate. 4-Amino-5-hydroxymethyl-2-methylpyrimidine diphosphate + 2-(2-Carboxy-4-methylthiazol-5-yl)ethyl phosphate <=> Thiamin monophosphate + Diphosphate + CO2 (R10712, EC 2.5.1.3). Catalysed by thiamine-phosphate diphosphorylase / hydroxyethylthiazole kinase: A9F13_01g06512.
6. Thiamin monophosphate => Thiamine. Thiamin monophosphate + H2O <=> Thiamine + Orthophosphate (R02135, EC 3.1.3.1). Catalysed by alkaline phosphatase: A9F13_14g00550.
7. Thiamine => Thiamin diphosphate. ATP + Thiamine <=> AMP + Thiamin diphosphate (R00619, EC 2.7.6.2). Catalysed by thiamine pyrophosphokinase: A9F13_01g05434.

## Reaction sequence 17
1. L-Glutamate => gamma-L-Glutamyl-L-cysteine. ATP + L-Glutamate + L-Cysteine <=> ADP + Orthophosphate + gamma-L-Glutamyl-L-cysteine (R00894, EC 6.3.2.2). Catalysed by glutamate---cysteine ligase catalytic subunit: A9F13_05g00715.
2. gamma-L-Glutamyl-L-cysteine => Glutathione. ATP + gamma-L-Glutamyl-L-cysteine + Glycine <=> ADP + Orthophosphate + Glutathione (R00497, EC 6.3.2.3). Catalysed by glutathione synthase: A9F13_10g02013.

## Further reactions
L-Glutamate => L-Glutamyl-tRNA(Glu). tRNA(Glu) + L-Glutamate + ATP <=> L-Glutamyl-tRNA(Glu) + Diphosphate + AMP (R05578, EC 6.1.1.17). Catalysed by glutamyl-tRNA synthetase: A9F13_01g03157, A9F13_11g01881.
Malonyl-[acp] methyl ester => 3-Ketoglutaryl-[acp] methyl ester. Malonyl-[acp] methyl ester + Malonyl-[acyl-carrier protein] <=> 3-Ketoglutaryl-[acp] methyl ester + CO2 + Acyl-carrier protein (R10115, EC 2.3.1.179). Catalysed by 3-oxoacyl-[acyl-carrier-protein] synthase II: A9F13_02g03454.
3-Ketoglutaryl-[acp] methyl ester => 3-Hydroxyglutaryl-[acp] methyl ester. 3-Ketoglutaryl-[acp] methyl ester + NADPH + H+ <=> 3-Hydroxyglutaryl-[acp] methyl ester + NADP+ (R10116, EC 1.1.1.100). Catalysed by 3-oxoacyl-[acyl-carrier protein] reductase: A9F13_12g00638.
Glutaryl-[acp] methyl ester => 3-Ketopimeloyl-[acp] methyl ester. Glutaryl-[acp] methyl ester + Malonyl-[acyl-carrier protein] <=> 3-Ketopimeloyl-[acp] methyl ester + CO2 + Acyl-carrier protein (R10119, EC 2.3.1.179). Catalysed by 3-oxoacyl-[acyl-carrier-protein] synthase II: A9F13_02g03454.
3-Ketopimeloyl-[acp] methyl ester => 3-Hydroxypimeloyl-[acp] methyl ester. 3-Ketopimeloyl-[acp] methyl ester + NADPH + H+ <=> 3-Hydroxypimeloyl-[acp] methyl ester + NADP+ (R10120, EC 1.1.1.100). Catalysed by 3-oxoacyl-[acyl-carrier protein] reductase: A9F13_12g00638.
D-Fructose 6-phosphate => D-Mannose 6-phosphate. D-Mannose 6-phosphate <=> D-Fructose 6-phosphate (R00772, EC 5.3.1.8). Catalysed by mannose-6-phosphate isomerase: A9F13_04g03410.
D-Mannose 6-phosphate <=> D-Mannose 1-phosphate (R01818, EC 5.4.2.8). Catalysed by phosphomannomutase: A9F13_07g02299.
D-Mannose 1-phosphate => GDP-mannose. GTP + D-Mannose 1-phosphate <=> Diphosphate + GDP-mannose (R00885, EC 2.7.7.13). Catalysed by mannose-1-phosphate guanylyltransferase: A9F13_07g03685.
D-Glucose 1-phosphate => UDP-glucose. UTP + D-Glucose 1-phosphate <=> Diphosphate + UDP-glucose (R00289, EC 2.7.7.9). Catalysed by UTP--glucose-1-phosphate uridylyltransferase: A9F13_12g01969.
D-Glucuronate => L-Gulonate. L-Gulonate + NADP+ <=> D-Glucuronate + NADPH + H+ (R01481, EC 1.1.1.2). Catalysed by alcohol dehydrogenase (NADP+): A9F13_01g03399, A9F13_01g09966, A9F13_01g09977, A9F13_02g01375, A9F13_03g01452.
2-Oxo-3-hydroxy-4-phosphobutanoate <=> O-Phospho-4-hydroxy-L-threonine. O-Phospho-4-hydroxy-L-threonine + 2-Oxoglutarate <=> 2-Oxo-3-hydroxy-4-phosphobutanoate + L-Glutamate (R05085, EC 2.6.1.52). Catalysed by phosphoserine aminotransferase: A9F13_11g02387.
Pyridoxine phosphate => Pyridoxal phosphate. Pyridoxine phosphate + Oxygen <=> Hydrogen peroxide + Pyridoxal phosphate (R00278, EC 1.4.3.5). Catalysed by pyridoxamine 5'-phosphate oxidase: A9F13_09g01518, A9F13_22g00407.
Dethiobiotin => Biotin. Dethiobiotin + Sulfur donor + 2 S-Adenosyl-L-methionine + 2 e- + 2 H+ <=> Biotin + 2 L-Methionine + 2 5'-Deoxyadenosine (R01078, EC 2.8.1.6). Catalysed by biotin synthase: A9F13_01g04818.
L-Valine <=> 3-Methyl-2-oxobutanoic acid. L-Valine + 2-Oxoglutarate <=> 3-Methyl-2-oxobutanoic acid + L-Glutamate (R01214, EC 2.6.1.42). Catalysed by branched-chain amino acid aminotransferase: A9F13_08g02541.
Chorismate => 4-Amino-4-deoxychorismate. Chorismate + L-Glutamine <=> 4-Amino-4-deoxychorismate + L-Glutamate (R01716, EC 2.6.1.85). Catalysed by para-aminobenzoate synthetase: A9F13_07g03069.
Phylloquinone => Phylloquinol. Phylloquinone + NADH + H+ <=> Phylloquinol + NAD+ (R03816, EC 1.6.5.2). Catalysed by NAD(P)H dehydrogenase (quinone): A9F13_15g01595, A9F13_22g00418, A9F13_22g00429.
Heme => Heme O. Heme + H2O + trans,trans-Farnesyl diphosphate <=> Heme O + Diphosphate (R07411, EC 2.5.1.141). Catalysed by heme o synthase: A9F13_26g00231.
Heme O => Heme A. Heme O + H2O + 2 Acceptor <=> Heme A + 2 Reduced acceptor (R07412, EC 1.17.99.9). Catalysed by heme a synthase: A9F13_01g04598.
GTP => 7,8-Dihydroneopterin 3'-triphosphate. GTP + H2O <=> 7,8-Dihydroneopterin 3'-triphosphate + Formate (R00424, EC 3.5.4.16). Catalysed by GTP cyclohydrolase IA: A9F13_21g00715.
4-Methyl-5-(2-phosphooxyethyl)thiazole + 4-Amino-5-hydroxymethyl-2-methylpyrimidine diphosphate => Thiamin monophosphate. 4-Amino-5-hydroxymethyl-2-methylpyrimidine diphosphate + 4-Methyl-5-(2-phosphooxyethyl)thiazole <=> Diphosphate + Thiamin monophosphate (R03223, EC 2.5.1.3). Catalysed by thiamine-phosphate diphosphorylase / hydroxyethylthiazole kinase: A9F13_01g06512.
Menaquinone => Menaquinol. Menaquinone + H+ + NADH <=> Menaquinol + NAD+ (R02964, EC 1.6.5.2). Catalysed by NAD(P)H dehydrogenase (quinone): A9F13_15g01595, A9F13_22g00418, A9F13_22g00429.
NAD+ => NADP+. ATP + NAD+ <=> ADP + NADP+ (R00104, EC 2.7.1.23). Catalysed by NAD+ kinase: A9F13_13g00990.
Dihydrofolate <=> Folate. Dihydrofolate + NAD+ <=> Folate + NADH + H+ (R02235, EC 1.5.1.3). Catalysed by dihydrofolate reductase: A9F13_09g01507.
Folate => Tetrahydrofolate. Tetrahydrofolate + 2 NAD+ <=> Folate + 2 NADH + 2 H+ (R00937, EC 1.5.1.3). Catalysed by dihydrofolate reductase: A9F13_09g01507.
Tetrahydrofolate <=> THF-L-glutamate. ATP + Tetrahydrofolate + L-Glutamate <=> ADP + Orthophosphate + THF-L-glutamate (R00942, EC 6.3.2.17). Catalysed by folylpolyglutamate synthase: A9F13_03g01353.
Folate => Tetrahydrofolate. Tetrahydrofolate + 2 NADP+ <=> Folate + 2 NADPH + 2 H+ (R00940, EC 1.5.1.3). Catalysed by dihydrofolate reductase: A9F13_09g01507.
Dihydrofolate <=> Folate. Dihydrofolate + NADP+ <=> Folate + NADPH + H+ (R02236, EC 1.5.1.3). Catalysed by dihydrofolate reductase: A9F13_09g01507.
Thiamine => 5-(2-Hydroxyethyl)-4-methylthiazole + 4-Amino-5-hydroxymethyl-2-methylpyrimidine. Thiamine + H2O <=> 4-Amino-5-hydroxymethyl-2-methylpyrimidine + 5-(2-Hydroxyethyl)-4-methylthiazole + H+ (R02133, EC 3.5.99.2). Catalysed by hydroxymethylpyrimidine/phosphomethylpyrimidine kinase / thiaminase: A9F13_07g00726.
4-Amino-5-hydroxymethyl-2-methylpyrimidine => 4-Amino-2-methyl-5-(phosphooxymethyl)pyrimidine. ATP + 4-Amino-5-hydroxymethyl-2-methylpyrimidine <=> ADP + 4-Amino-2-methyl-5-(phosphooxymethyl)pyrimidine (R03471, EC 2.7.1.49). Catalysed by hydroxymethylpyrimidine/phosphomethylpyrimidine kinase / thiaminase: A9F13_07g00726.
5-(2-Hydroxyethyl)-4-methylthiazole => 4-Methyl-5-(2-phosphooxyethyl)thiazole. ATP + 5-(2-Hydroxyethyl)-4-methylthiazole <=> ADP + 4-Methyl-5-(2-phosphooxyethyl)thiazole (R04448, EC 2.7.1.50). Catalysed by thiamine-phosphate diphosphorylase / hydroxyethylthiazole kinase: A9F13_01g06512.
Enzyme N6-(dihydrolipoyl)lysine <=> Enzyme N6-(lipoyl)lysine. Enzyme N6-(dihydrolipoyl)lysine + NAD+ <=> Enzyme N6-(lipoyl)lysine + NADH + H+ (R07618, EC 1.8.1.4). Catalysed by dihydrolipoyl dehydrogenase: A9F13_13g01309.
Pyridoxal <=> Pyridoxal phosphate. ATP + Pyridoxal <=> ADP + Pyridoxal phosphate (R00174, EC 2.7.1.35). Catalysed by pyridoxine kinase: A9F13_01g02156, A9F13_01g04202.
L-Methionine => S-Adenosyl-L-methionine. Orthophosphate + Diphosphate + S-Adenosyl-L-methionine <=> ATP + L-Methionine + H2O (R00177, EC 2.5.1.6). Catalysed by S-adenosylmethionine synthetase: A9F13_03g03179.
Nicotinamide => Nicotinate. Nicotinamide + H2O <=> Nicotinate + Ammonia (R01268, EC 3.5.1.19). Catalysed by nicotinamidase: A9F13_13g01023.
Nicotinate => Nicotinate D-ribonucleotide. Nicotinate D-ribonucleotide + Diphosphate + ADP + Orthophosphate <=> Nicotinate + 5-Phospho-alpha-D-ribose 1-diphosphate + ATP + H2O + H+ (R01724, EC 6.3.4.21). Catalysed by nicotinate phosphoribosyltransferase: A9F13_12g01947.
Pyridoxine <=> Pyridoxine phosphate. ATP + Pyridoxine <=> ADP + Pyridoxine phosphate (R01909, EC 2.7.1.35). Catalysed by pyridoxine kinase: A9F13_01g02156, A9F13_01g04202.
3-(4-Hydroxyphenyl)pyruvate => Homogentisate. 3-(4-Hydroxyphenyl)pyruvate + Oxygen <=> Homogentisate + CO2 (R02521, EC 1.13.11.27). Catalysed by 4-hydroxyphenylpyruvate dioxygenase: A9F13_16g00869.
L-Cysteine => [Enzyme]-S-sulfanylcysteine. [Enzyme]-cysteine + L-Cysteine <=> [Enzyme]-S-sulfanylcysteine + L-Alanine (R07460, EC 2.8.1.7). Catalysed by cysteine desulfurase: A9F13_14g01265.
7,8-Dihydrobiopterin => Tetrahydrobiopterin. Tetrahydrobiopterin + NADP+ <=> 7,8-Dihydrobiopterin + NADPH + H+ (R11765, EC 1.5.1.3). Catalysed by dihydrofolate reductase: A9F13_09g01507.
THF-polyglutamate <=> THF-polyglutamate. ATP + THF-polyglutamate(n) + L-Glutamate <=> ADP + Orthophosphate + THF-polyglutamate(n+1) (R04241, EC 6.3.2.17). Catalysed by folylpolyglutamate synthase: A9F13_03g01353.

This pathway is Biosynthesis of cofactors - Clavispora lusitaniae CBS 6936.
KEGG pathway clus01240
Class: Pathway map

## Modules complete in this genome
Ubiquinone biosynthesis, eukaryotes, 4-hydroxybenzoate + polyprenyl-PP => ubiquinone (M00128)
Adenine ribonucleotide biosynthesis, IMP => ADP,ATP (M00049)
Pyrimidine ribonucleotide biosynthesis, UMP => UDP/UTP,CDP/CTP (M00052)
C1-unit interconversion, eukaryotes (M00141)
Coenzyme A biosynthesis, pantothenate => CoA (M00120)
Heme biosynthesis, animals and fungi, glycine => heme (M00868)
Lipoic acid biosynthesis, eukaryotes, octanoyl-ACP => dihydrolipoyl-H (M00882)
Lipoic acid biosynthesis, octanoyl-CoA => dihydrolipoyl-E2 (M00884)
Riboflavin biosynthesis, fungi, GTP => riboflavin/FMN/FAD (M00911)
Pantothenate biosynthesis, 2-oxoisovalerate/spermine => pantothenate (M00913)
NAD biosynthesis, tryptophan => quinolinate => NAD (M00912)
